One subsystem of Path2Models BMID000000140740, a genome-scale metabolic model of Burkholderia mallei (strain NCTC 10229): 1 reaction and 3 genes.
The model assigns no subsystems; reactions are grouped by the KEGG pathway of their KEGG reaction, so a group may be only a fragment of its pathway. Arrows are two-way because the pipeline did not curate directions.

1. (1S,2R)-1-C-(indol-3-yl)glycerol 3-phosphate D-glyceraldehyde-3-phosphate-lyase, EC 4.1.2.8, 4.2.1.20
   indole + D-glyceraldehyde 3-phosphate ⇌ (1S,2R)-1-C-(indol-3-yl)glycerol 3-phosphate(2-)  (intracellular)
   Genes: BMA10229_1860 or MetaCyc_GJI8_5265_MONOMER or MetaCyc_GJI8_5267_MONOMER

Subsystem: Benzoxazinoid biosynthesis